Cardiolipin Biosynthesis CL(18:1(9Z)/16:0/22:5(7Z,10Z,13Z,16Z,19Z)/20:3(11Z,14Z,17Z)) (SMP0214204)

Organism: Homo sapiens
Category: Metabolite Pathway / Metabolic

Summary:
Cardiolipin (CL) is an important component of the inner mitochondrial membrane where it constitutes about 20% of the total lipid composition. It is essential for the optimal function of numerous enzymes that are involved in mitochondrial energy metabolism (Wikipedia). Cardiolipin biosynthesis occurs mainly in the mitochondria, but there also exists an alternative synthesis route for CDP-diacylglycerol that takes place in the endoplasmic reticulum. This second route may supplement this pathway. All membrane-localized enzymes are coloured dark green in the image. First, dihydroxyacetone phosphate (or glycerone phosphate) from glycolysis is used by the cytosolic enzyme glycerol-3-phosphate dehydrogenase [NAD(+)] to synthesize sn-glycerol 3-phosphate. Second, the mitochondrial outer membrane enzyme glycerol-3-phosphate acyltransferase esterifies an acyl-group to the sn-1 position of sn-glycerol 3-phosphate to form 1-acyl-sn-glycerol 3-phosphate (lysophosphatidic acid or LPA). Third, the enzyme 1-acyl-sn-glycerol-3-phosphate acyltransferase converts LPA into phosphatidic acid (PA or 1,2-diacyl-sn-glycerol 3-phosphate) by esterifying an acyl-group to the sn-2 position of the glycerol backbone. PA is then transferred to the inner mitochondrial membrane to continue cardiolipin synthesis. Fourth, magnesium-dependent phosphatidate cytidylyltransferase catalyzes the conversion of PA into CDP-diacylglycerol. Fifth, CDP-diacylglycerol--glycerol-3-phosphate 3-phosphatidyltransferase synthesizes phosphatidylglycerophosphate (PGP). Sixth, phosphatidylglycerophosphatase and protein-tyrosine phosphatase dephosphorylates PGP to form phosphatidylglycerol (PG). Last, cardiolipin synthase catalyzes the synthesis of cardiolipin by transferring a phosphatidyl group from a second CDP-diacylglycerol to PG. It requires a divalent metal cation cofactor.

Reactions among these elements:
1. Cytidine triphosphate + PA(18:1(9Z)/16:0) => Pyrophosphate + CDP-DG(18:1(9Z)/16:0); enzyme: Phosphatidate cytidylyltransferase 2 (CDS2)
2. Dihydroxyacetone phosphate + NADH => Glycerol 3-phosphate + NAD; enzyme: Glycerol-3-phosphate dehydrogenase [NAD(+)], cytoplasmic (GPD1)
3. CDP-DG(18:1(9Z)/16:0) + Glycerol 3-phosphate => PGP(18:1(9Z)/16:0) + Cytidine monophosphate; enzyme: CDP-diacylglycerol--glycerol-3-phosphate 3-phosphatidyltransferase, mitochondrial (PGS1)
4. Oleoyl-CoA + Glycerol 3-phosphate => Coenzyme A + LysoPA(18:1(9Z)/0:0); enzyme: Glycerol-3-phosphate acyltransferase (GPAM), glycerol-3-phosphate acyltransferase

Proteins:
Glycerol-3-phosphate dehydrogenase [NAD(+)], cytoplasmic (GPD1, P21695); 1-Acyl-sn-glycerol-3-phosphate acyltransferase epsilon (AGPAT5, Q9NUQ2); Phosphatidate cytidylyltransferase 2 (CDS2, O95674); CDP-diacylglycerol--glycerol-3-phosphate 3-phosphatidyltransferase, mitochondrial (PGS1, Q32NB8); Phosphatidylglycerophosphatase and protein-tyrosine phosphatase 1 (PTPMT1, Q8WUK0); Cardiolipin synthase (CRLS1, Q9UJA2); Glycerol-3-phosphate acyltransferase

Genes in the diagram:
GPAM

Metabolites:
CDP-DG(18:1(9Z)/16:0); Coenzyme A; Cytidine monophosphate; Cytidine triphosphate; Dihydroxyacetone phosphate; Glycerol 3-phosphate; Hydrogen Ion; LysoPA(18:1(9Z)/0:0); NAD; NADH; Oleoyl-CoA; PA(18:1(9Z)/16:0); PG(16:0/16:0); PGP(18:1(9Z)/16:0); Phosphate; Pyrophosphate; Water

References:
PMID 16678169, PMID 21173190, PMID 22409430, PMID 16460752, PMID 24549054, PMID 7772607, PMID 14702039, PMID 17974005